Terpenoid backbone biosynthesis in Prevotella melaninogenica ATCC 25845
Subsystem of Prevotella melaninogenica ATCC 25845 (Bhagyasri20/ScRNA_seq), a genome-scale metabolic model of Prevotella melaninogenica ATCC 25845. It holds 6 reactions and 4 genes.
The model file names no subsystems; reactions are grouped by the subsystem or pathway that their identifiers have in BiGG, VMH, KEGG or MetaCyc, so a group may be only a fragment of its pathway.

1. 4-hydroxy-3-methylbut-2-enyl diphosphate reductase (NADP), reversible
   2 H+ + 1-hydroxy-2-methyl-2-(E)-butenyl 4-diphosphate + NADPH <-> Dimethylallyl diphosphate + H2O + NADP+  (cytosol)
   Genes: g.2241.peg.806

2. 1-deoxy-D-xylulose reductoisomerase, reversible
   1-deoxy-D-xylulose 5-phosphate + H+ + NADPH <-> 2-C-methyl-D-erythritol 4-phosphate + NADP+  (cytosol)
   Genes: g.2241.peg.1848

3. Isopentenyl-diphosphateNAD(P)+ oxidoreductase
   H+ + 1-hydroxy-2-methyl-2-(E)-butenyl 4-diphosphate + NADPH -> H2O + Isopentenyl diphosphate + NADP+  (cytosol)
   Genes: g.2241.peg.806

4. Geranylgeranyltranstransferase, EC 2.5.1.81
   2-trans,6-trans,10-trans-geranylgeranyl diphosphate(3-) + Isopentenyl diphosphate -> All-trans-Pentaprenyl diphosphate + Diphosphate  (cytosol)
   Genes: g.2241.peg.1887 or g.2241.peg.1182

5. Trans-pentaprenyltranstransferase, EC 2.5.1.-
   Isopentenyl diphosphate + All-trans-Pentaprenyl diphosphate -> All-trans-Hexaprenyl diphosphate + Diphosphate + H+  (cytosol)
   Genes: g.2241.peg.1887 or g.2241.peg.1182

6. All-trans-Heptaprenyltransferase
   All-trans-Heptaprenyl diphosphate + Isopentenyl diphosphate + H+ -> All-trans-Octaprenyl diphosphate + Diphosphate  (cytosol)
   Genes: g.2241.peg.1182 or g.2241.peg.1887

Genes: g.2241.peg.806, g.2241.peg.1848, g.2241.peg.1887, g.2241.peg.1182